fatty acid beta-oxidation II (peroxisome) in Prevotella dentalis DSM 3688
Subsystem of 908937.9 (emmamglass/PATHGENN), a genome-scale metabolic model of Prevotella dentalis DSM 3688. It holds 3 reactions and 2 genes.
The model file names no subsystems; reactions are grouped by the subsystem or pathway that their identifiers have in BiGG, VMH, KEGG or MetaCyc, so a group may be only a fragment of its pathway.
Gene identifiers with a prefix, such as lbj:LBJ_1648, appear to be sequence matches in KEGG and can belong to other species.

reaction | equation | compartment | EC | gene rule | PMID
Acyl-Coa Oxidase | Myristoyl-CoA + O2 -> (2E)-Tetradecenoyl-CoA + H2O2 | cytosol | 1.3.3.6 | lbj:LBJ_1648 | -
Acyl-Coa Oxidase | O2 + Palmitoyl-CoA -> (2E)-Hexadecenoyl-CoA + H2O2 | cytosol | 1.3.3.6 | lbj:LBJ_1648 | -
Acyl-Coa Oxidase | Hexanoyl-CoA + O2 -> (2E)-Hexenoyl-CoA + H2O2 | cytosol | 1.3.3.6 | lbj:LBJ_1648 or fnu:FN1424 | -

Genes: lbj:LBJ_1648, fnu:FN1424